2702.475 (emmamglass/bacterialvaginosis_interactions): Pyrimidine metabolism
Organism: Gardnerella vaginalis
33 reactions and 35 genes.
The model file names no subsystems; reactions are grouped by the subsystem or pathway that their identifiers have in BiGG, VMH, KEGG or MetaCyc, so a group may be only a fragment of its pathway.
Identifiers like ske:Sked_19860 are KEGG genes, often of other species, which seem to stand in for this genome's matching genes.

1. Cytidylate Kinase (rxn27766_c), EC 2.7.4.14, 2.7.4.25
   CMP + ATP + H+ ⇌ CDP + ADP  (cytosol)
   Genes: ske:Sked_19860

2. 2'-Deoxycytidine diphosphate:oxidized-thioredoxin 2'-oxidoreductase (rxn30430_c), EC 1.17.4.1
   CDP + trdrd ⇌ H2O + dCDP + trdox  (cytosol)
   Genes: jpo:G7058_09485 or kcr:Kcr_0134 or gva:HMPREF0424_0176 or gva:HMPREF0424_0177

3. Cytidylate Kinase (rxn28376_c), EC 2.7.4.14, 2.7.4.25
   dCMP + ATP + H+ ⇌ dCDP + ADP  (cytosol)
   Genes: ske:Sked_19860

4. 2'-Deoxyuridine 5'-diphosphate:oxidized-thioredoxin (rxn30431_c), EC 1.17.4.1
   trdrd + UDP ⇌ dUDP + trdox + H2O  (cytosol)
   Genes: jpo:G7058_09485 or kcr:Kcr_0134 or gva:HMPREF0424_0176 or gva:HMPREF0424_0177

5. ATP:dUMP phosphotransferase (rxn30447_c), EC 2.7.4.4, 2.7.4.9
   ATP + H+ + dUMP ⇌ ADP + dUDP  (cytosol)
   Genes: gva:HMPREF0424_1272

6. dUTP:uridine 5'-phosphotransferase (rxn01679_c), EC 2.7.1.48
   Uridine + dUTP ⇌ H+ + UMP + dUDP  (cytosol)

7. Ump Kinase (rxn32095_c), EC 2.7.4.14, 2.7.4.22, 2.7.4.4
   UMP + ATP + H+ ⇌ UDP + ADP  (cytosol)
   Genes: ske:Sked_19860 or gva:HMPREF0424_0807

8. Rxnqt-4150 (rxn31059_c), EC 3.1.3.5
   H2O + UMP → Phosphate + Uridine  (cytosol)
   Genes: bana:BARAN1_0251

9. Uridine:Phosphate Alpha-D-Ribosyltransferase (rxn01366_c), EC 2.4.2.2, 2.4.2.3
   Uridine + Phosphate ⇌ Uracil + Ribose 1-phosphate  (cytosol)
   Genes: atm:ANT_25940

10. UMP diphosphorylase (rxn29942_c), EC 2.4.2.9
   Uracil + PRPP → PPi + H+ + UMP  (cytosol)
   Genes: gva:HMPREF0424_0079

11. deoxyuridine:orthophosphate 2-deoxy-D-ribosyltransferase (rxn01799_c), EC 2.4.2.1, 2.4.2.23, 2.4.2.3
   Deoxyuridine + Phosphate ⇌ deoxyribose-1-phosphate + Uracil  (cytosol)
   Genes: atm:ANT_25940

12. Thioredoxin Reductase (Nadph) (rxn32758_c), EC 1.6.4.5, 1.8.1.9
   NADPH + H+ + trdox ⇌ NADP + trdrd  (cytosol)
   Genes: ffa:FFWV33_10370 or myv:G155_14230 or sfu:Sfum_3874 or gva:HMPREF0424_0054

13. Dctp Deaminase (rxn32567_c), EC 3.5.4.13
   dCTP + H2O + H+ ⇌ dUTP + NH3  (cytosol)
   Genes: gva:HMPREF0424_1348

14. Dutp Pyrophosphatase (rxn32257_c), EC 3.6.1.19, 3.6.1.23
   H2O + dUTP → dUMP + PPi + 2 H+  (cytosol)
   Genes: cst:CLOST_0588 or gva:HMPREF0424_0340 or gva:HMPREF0424_0703

15. 5,10-Methylenetetrahydrofolate:dUMP C-methyltransferase (rxn32556_c), EC 2.1.1.45
   5-10-Methylenetetrahydrofolate + dUMP → dTMP + Dihydrofolate  (cytosol)
   Genes: gva:HMPREF0424_0404

16. 5'-nucleotidase (dTMP) (rxn29955_c), EC 3.1.3.35, 3.1.3.5
   H2O + dTMP → Thymidine + Phosphate  (cytosol)
   Genes: bana:BARAN1_0251

17. Thymidylate Kinase (rxn33672_c), EC 2.7.4.12, 2.7.4.13, 2.7.4.9
   ATP + H+ + dTMP ⇌ dTDP + ADP  (cytosol)
   Genes: gva:HMPREF0424_1272

18. 5'-Nucleotidase (Dump) (rxn29956_c), EC 3.1.3.5
   H2O + dUMP → Phosphate + Deoxyuridine  (cytosol)
   Genes: bana:BARAN1_0251

19. CARBPSYN-RXN (rxn38060_c), EC 6.3.5.5
   H2CO3 + H2O + 2 ATP + L-Glutamine → Carbamoylphosphate + 2 ADP + Phosphate + L-Glutamate + 2 H+  (cytosol)
   Genes: haxi:HAALTHF_04080n or gva:HMPREF0424_0918 or gva:HMPREF0424_0917

20. ASPCARBTRANS-RXN (rxn35448_c), EC 2.1.3.2
   L-Aspartate + Carbamoylphosphate → Phosphate + H+ + N-Carbamoyl-L-aspartate  (cytosol)
   Genes: gva:HMPREF0424_0927

21. Dihydroorotase (rxn35449_c), EC 3.5.2.3
   N-Carbamoyl-L-aspartate + H+ ⇌ H2O + S-Dihydroorotate  (cytosol)
   Genes: gva:HMPREF0424_0926

22. (S)-dihydroorotate:quinone oxidoreductase (rxn31423_c), EC 1.3.5.2
   S-Dihydroorotate + Chinone ⇌ Quinol + Orotate  (cytosol)
   Genes: gva:HMPREF0424_0305

23. OPRT (rxn38243_c), EC 2.4.2.10
   Orotidylic acid + PPi + H+ ⇌ Orotate + PRPP  (cytosol)
   Genes: bla:BLA_0674 or gva:HMPREF0424_0921

24. (S)-Dihydroorotate:Nad+ Oxidoreductase (rxn01361_c), EC 1.3.1.14, 1.3.3.2
   NAD + S-Dihydroorotate ⇌ NADH + H+ + Orotate  (cytosol)
   Genes: mbu:Mbur_1225 or gva:HMPREF0424_0923

25. P1,P4-Bis(5'-Uridyl)-Tetraphosphate Uridylohydrolase (rxn00714_c), EC 3.6.1.17
   UppppU + H2O → UTP + H+ + UMP  (cytosol)
   Genes: pas:Pars_2202

26. CTP aminohydrolase (rxn00407_c), EC 3.5.4.13
   CTP + H2O + H+ ⇌ UTP + NH3  (cytosol)
   Genes: gva:HMPREF0424_1348

27. CTP synthase (rxn33242_c), EC 6.3.4.2
   H2O + ATP + L-Glutamine + UTP → ADP + Phosphate + L-Glutamate + CTP + 2 H+  (cytosol)
   Genes: gva:HMPREF0424_0382

28. Utp:Ammonia Ligase (Adp-Forming) (rxn32058_c), EC 6.3.4.2
   ATP + NH3 + UTP → ADP + Phosphate + CTP + 2 H+  (cytosol)
   Genes: gva:HMPREF0424_0382

29. ATP:pseudouridine 5'-phosphotransferase (rxn02375_c), EC 2.7.1.83
   Pseudouridine + ATP ⇌ Pseudouridine 5'-phosphate + ADP + H+  (cytosol)
   Genes: gva:HMPREF0424_0317

30. ODCase (rxn38244_c), EC 4.1.1.23
   H+ + Orotidylic acid → CO2 + UMP  (cytosol)
   Genes: gva:HMPREF0424_0925 or gva:HMPREF0424_0916

31. Cytidine-5'-Monophosphate Phosphoribohydrolase (rxn15049_c), EC 3.2.2.10
   H2O + CMP ⇌ Cytosine + alpha-D-Ribose 5-phosphate  (cytosol)
   Genes: xpo:XPG1_2741

32. 5'-Nucleotidase (Dcmp) (rxn29952_c), EC 3.1.3.-, 3.1.3.5
   H2O + dCMP → Deoxycytidine + Phosphate  (cytosol)
   Genes: bana:BARAN1_0251

33. Cytidine-5'-Monophosphate Phosphohydrolase (rxn32982_c), EC 3.1.3.5, 3.1.3.91
   H2O + CMP → Cytidine + Phosphate  (cytosol)
   Genes: bana:BARAN1_0251